One subsystem of AGORA2 Staphylococcus aureus M1093, a genome-scale metabolic model of Staphylococcus aureus M1093, version 2.01: 4 reactions and 3 genes.

- 5-Aminosalicylic Acid (Mesalamine) [extracellular space] + Acetyl-CoA [cytosol] → N-Acetyl-5-Aminosalicylic Acid [extracellular space] + CoA [cytosol]. 5-aminosalicylic acid acetylation, encoded by 1158467.3.2291_49.peg.
- O2 [extracellular space] + R788 (Fostamatinib) [extracellular space] → CO2 [extracellular space] + H+ [cytosol] + phosphate [cytosol] + R406 [extracellular space]. Glycerone Phosphate Phosphohydrolase (Fostamatinib), encoded by 1158467.3.2220.peg.
- Gemcitabine + H2O + H+ → 2,2-Difluorodeoxyuridine + Ammonium in the cytosol. Cytidine Deaminase (Gemcitabine), encoded by 1158467.3.1268.peg.
- Acetyl-CoA [cytosol] + Isoniazid [extracellular space] ⇌ N-Acetylisoniazid [extracellular space] + CoA [cytosol]. 5-aminosalicylic acid acetylation, encoded by 1158467.3.2291_49.peg.

Genes: 1158467.3.2291_49.peg, 1158467.3.2220.peg, 1158467.3.1268.peg

Subsystem: Drug metabolism